Exchange and demand reactions in an organism or community that the file does not name
Subsystem of Ltho_harm (saranicolesousa/S4WC), a genome-scale metabolic model of an organism or community that the file does not name. It holds 256 reactions.

Boundary reactions, cytosol, leaves the system: ash 1 g; biomass 1 gDCW; phosphatidate 1 g (monounsaturated); Phosphocholine 1 g (monounsaturated); phosphatidylethanolamine 1 g (monounsaturated).

Boundary reactions, extracellular, both ways: ash 1 g; hydrogenphosphate; iron(2+); alpha-D-glucose; water; ammonium; sulfate; H+.

Boundary reactions, extracellular, leaves the system: inosine; 3-(methylthio)propionate; thymine; (9Z,12Z,15Z)-alpha-linolenate; S-adenosyl-4-methylthio-2-oxobutanoate; siroheme(8-); pseudouridine; chitosan; ceramide D (C26); meso-butane-2,3-diol; 2-oxobutanoate; acetoacetate; ethyl acetate; N-acetyl-D-glucosamine; acetate; (R,R)-butane-2,3-diol; carbon dioxide; dihydroxyacetone; ethylene glycol; ethanol; D-fructose; glycolaldehyde; D-glucopyranuronate; glycerol; reduced glutathione; 3-(indol-3-yl)pyruvate; D-mannose; methanol; nicotinate; dioxygen; propionate; D-ribitol; D-ribose; L-sorbopyranose; alpha,alpha-trehalose; Urea; 2-deoxy-D-ribose 5-phosphate; 2-phosphonato-D-glycerate(3-); hexadecanal; N-acetyl-L-glutamate(2-); (1->3)-beta-D-glucan; (4-hydroxyphenyl)acetate; 8-amino-7-oxononanoic acid zwitterion; adenosine; beta-alanine zwitterion; L-argininium; L-asparagine zwitterion; L-aspartate; citrate(3-); CMP(2-); cytosine; L-cysteine zwitterion; cytidine; 2'-deoxyadenosine; 7,8-diaminononanoate cation; 2'-deoxycytidine; 2'-deoxyguanosine; 2'-deoxyuridine; FMN(3-); fumarate(2-); D-gluconate; L-glutamine zwitterion; guanosine; guanine; L-histidine zwitterion; hydroquinone; indole-3-acetate; L-cysteate(1-); L-lysinium; phosphonatoenolpyruvate; L-phenylalanine zwitterion; keto-phenylpyruvate; (R)-pantothenate; pyridoxaminium(1+); pyridoxal; pyridoxine; pyruvate; riboflavin(1-); sphinganine(1+); sphingosine(1+); spermine(4+); succinate(2-); thymidine; L-tryptophan zwitterion; L-tyrosine zwitterion; UMP(2-); Uracil; uridine; (S)-lactate; (9Z)-hexadecenoate; (9Z)-oleate; arachidate; dodecanoate; (9Z)-myristoleate; (9Z,12Z)-linoleate; tetradecanoate; heptadecanoate; (10E)-heptadecenoate; (10Z)-heptadecenoate; cerotate; lignocerate; biotinate; L-methionine zwitterion; 9xi-episterol; ergosterol; fecosterol; zymosterol ester; episterol ester; lanosterol ester; lycopene; octanoate; 2,5-furandimethanol; D-alanine zwitterion; putrescine; oxaloacetate(2-); sphingomyelin 26; sphingomyelin 24; ceramide D (C24); salicyl alcohol; 2-methylbutyl acetate; 2-methylbutanal; 2-methylpropanal; veratric acid; 3-methylthiopropanal; 4-ammoniobutanal; 4-aminobutanoate; 4-aminobenzoate; 4-hydroxybenzoate; (4-hydroxyphenyl)acetaldehyde; 5-amino-4-oxopentanoate; acetamide; (R)-acetoin; gamma-Amino-gamma-cyanobutanoate; agmatinium(2+); 2-oxoglutarate; L-alanine zwitterion; urea-1-carboxylate; allantoin; S-adenosyl-L-methionine zwitterion; alpha-aminopropionitrile; arbutin; betaine aldehyde; Chitin monomer; cholesterol ester; cholesterol; choline; L-cystathionine dizwitterion; dTMP(2-); dTTP(4-); formate.

Boundary reactions, extracellular, leaves the system: D-galactopyranose; D-glucosamine(1+); L-glutamate; glyoxylate; Glycogen C6H10O5; glycine zwitterion; oxidized glutathione; 5-hydroxymethylfurfural; D-ribulose; indole-3-acetamide; isoamyl acetate; isoamylol; isobutyl acetate; isobutanol; indol-3-ylacetaldehyde; L-iditol; L-isoleucine zwitterion; myo-inositol; L-leucine zwitterion; maltotriose; (S)-mandelate; methionol; 5-oxo-L-prolinate; phenylacetaldehyde; 2-phenylacetamide; adenosine 3',5'-bismonophosphate(4-); cellobiose; 2-phenylethanaminium; phenylglyoxylate; L-proline zwitterion; N-ribosylnicotinamide; salicin; L-serine zwitterion; geranylgeranyl diphosphate(3-); sucrose; taurine zwitterion; thiamine(1+); L-threonine zwitterion; tyraminium(1+); L-valine zwitterion; vanillate; veratryl alcohol; D-xylose; (S)-malate; GMP(2-); alpha-D-glucosamine 6-phosphate; alpha-D-glucose 1-phosphate(2-); alpha-D-mannose 6-phosphate(2-); diphosphate(3-); adenine; ethanolaminium(1+); N-methylethanolamine; palmitate; furfural; stearate; nitrate; nitrite; 2-methylbutan-1-ol; D-xylulose; zymosterol; hexanoate; (S)-3-methyl-2-oxopentanoate; O-phosphonato-L-serine; NMN(-); furfuryl alcohol; L-ornithinium(1+); phenylacetate; lanosterol; D-glycerate; alpha-D-glucose 6-phosphate(2-); alpha-D-mannose 1-phosphate(2-); decanoate; ergosterol ester; acetaldehyde; L-citrulline zwitterion; folate(2-); phytosphingosine(1+); succinicate semialdehyde(1-); N,N-dimethylethanolamine; isocitric acid; hypoxanthine; 2'-deoxyinosine; 3,4-dihydroxybenzoate; maltose; allantoate; ergosta-5,7,22,24(28)-tetraen-3beta-ol; (R)-mevalonate; 14-demethyllanosterol.

Boundary reactions, extracellular, closed by default: (R)-lactate; D-mannitol; D-sorbitol; D-arabinitol; xylitol.